Terpenoid backbone biosynthesis in Salmonella enterica subsp enterica serovar Enteritidis str 648901 6 18
Subsystem of AGORA2 Salmonella enterica subsp enterica serovar Enteritidis str 648901 6 18, a genome-scale metabolic model of Salmonella enterica subsp enterica serovar Enteritidis str 648901 6 18, version 2.01. It holds 19 reactions and 18 genes.

- Glyceraldehyde 3-phosphate + H+ + Pyruvate => CO2 + 1-deoxy-D-xylulose 5-phosphate in the cytosol. 1-deoxy-D-xylulose 5-phosphate synthase (EC 4.1.3.37), encoded by 984230.3.1404.peg.
- 1-deoxy-D-xylulose 5-phosphate + H+ + NADPH <=> 2-C-methyl-D-erythritol 4-phosphate + NADP+ in the cytosol. 1-deoxy-D-xylulose reductoisomerase, reversible (EC 1.1.1.267), encoded by SEEE1616_RS35245 or WP_000811903.1.
- 2-C-methyl-D-erythritol 4-phosphate + CTP + H+ => 4-(cytidine 5-diphospho)-2-C-methyl-D-erythritol + Diphosphate in the cytosol. 2-C-methyl-D-erythritol 4-phosphate cytidylyltransferase (EC 2.7.7.60), encoded by SEEE1616_RS37310 or WP_000741653.1.
- 4-(cytidine 5-diphospho)-2-C-methyl-D-erythritol + ATP => 2-phospho-4-(cytidine 5-diphospho)-2-C-methyl-D-erythritol + ADP + H+ in the cytosol. 4-(cytidine 5-diphospho)-2-C-methyl-D-erythritol kinase (EC 2.7.1.148), encoded by SEEE1616_RS38795.
- 2-phospho-4-(cytidine 5-diphospho)-2-C-methyl-D-erythritol => 2-C-methyl-D-erythritol 2,4-cyclodiphosphate + CMP in the cytosol. 2-C-methyl-D-erythritol 2,4-cyclodiphosphate synthase (EC 4.6.1.12), encoded by WP_001219253.1 or SEEE1616_RS37315.
- 2-C-methyl-D-erythritol 2,4-cyclodiphosphate + NADH => 1-hydroxy-2-methyl-2-(E)-butenyl 4-diphosphate + H2O + NAD+ in the cytosol. 2C-methyl-D-erythritol 2,4 cyclodiphosphate dehydratase (EC 1.17.7.1), encoded by SEEE1616_RS27755.
- 1-hydroxy-2-methyl-2-(E)-butenyl 4-diphosphate + H+ + NADH => Dimethylallyl diphosphate + H2O + NAD+ in the cytosol. 1-hydroxy-2-methyl-2-(E)-butenyl 4-diphosphate reductase (dmpp) (EC 1.17.1.2), encoded by WP_001166428.1 or SEEE1616_RS40910.
- Aspulvinone E + 2 Dimethylallyl diphosphate <=> Aspulvinone H + 2 Diphosphate in the cytosol. Dimethylallyl-diphosphate:aspulvinone-E dimethylallyltransferase, encoded by SEEE1616_RS46215.
- 1-hydroxy-2-methyl-2-(E)-butenyl 4-diphosphate + H+ + NADPH <=> Dimethylallyl diphosphate + H2O + NADP+ in the cytosol. 4-hydroxy-3-methylbut-2-enyl diphosphate reductase (NADP), reversible (EC 1.17.1.2), encoded by WP_001166428.1 or SEEE1616_RS40910.
- Dimethylallyl diphosphate + Leachianone G <=> Diphosphate + Sophoraflavanone G in the cytosol. dimethylallyl-diphosphate:leachianone-G 2-dimethylallyltransferase, encoded by SEEE1616_RS45615.
- Dimethylallyl diphosphate + Naringenin <=> Flavaprenin + Diphosphate in the cytosol. dimethylallyl-diphosphate:naringenin 8-dimethylallyltransferase, encoded by WP_000139637.1 or SEEE1616_RS27180.
- 1-hydroxy-2-methyl-2-(E)-butenyl 4-diphosphate + H+ + NADH => H2O + Isopentenyl diphosphate + NAD+ in the cytosol. 1-hydroxy-2-methyl-2-(E)-butenyl 4-diphosphate reductase (ipdp) (EC 1.17.1.2), encoded by WP_001166428.1 or SEEE1616_RS40910.
- 2-trans,6-trans,10-trans-geranylgeranyl diphosphate(3-) + Isopentenyl diphosphate => all-trans-Pentaprenyl diphosphate + Diphosphate in the cytosol. geranylgeranyltranstransferase (EC 2.5.1.81), encoded by SEEE1616_RS41890 or WP_001047354.1.
- Isopentenyl diphosphate + all-trans-Pentaprenyl diphosphate => all-trans-Hexaprenyl diphosphate + Diphosphate in the cytosol. trans-pentaprenyltranstransferase (EC 2.5.1.90), encoded by WP_001047354.1 or SEEE1616_RS41890.
- all-trans-Hexaprenyl diphosphate + Isopentenyl diphosphate => all-trans-Heptaprenyl diphosphate + Diphosphate in the cytosol. trans-hexaprenyltranstransferase (EC 2.5.1.30), encoded by WP_001047354.1 or SEEE1616_RS41890.
- all-trans-Heptaprenyl diphosphate + Isopentenyl diphosphate => all-trans-Octaprenyl diphosphate + Diphosphate in the cytosol. all-trans-Heptaprenyltransferase (EC 2.5.1.90), encoded by SEEE1616_RS41890 or WP_001047354.1.
- 1-hydroxy-2-methyl-2-(E)-butenyl 4-diphosphate + H+ + NADPH => H2O + Isopentenyl diphosphate + NADP+ in the cytosol. isopentenyl-diphosphateNAD(P)+ oxidoreductase (EC 1.17.1.2), encoded by SEEE1616_RS40910 or WP_001166428.1.
- H2O + O2 + Prenyl-L-cysteine => L-cysteine + Hydrogen peroxide + Prenal in the cytosol. S-prenyl-L-cysteine:oxygen oxidoreductase, encoded by WP_000051467.1.
- 4-hydroxybenzoate + all-trans-Nonaprenyl diphosphate; solanesyl diphosphate <=> Nonaprenyl-4-hydroxybenzoate + Diphosphate in the cytosol. solanesyl-diphosphate:4-hydroxybenzoate nonaprenyltransferase, encoded by SEEE1616_RS46215.